Pathway: Biosynthesis of nucleotide sugars - Ningiella algicola
KEGG pathway nix01250
Organism: Ningiella algicola (Prokaryotes > Bacteria > other Gammaproteobacteria > Ningiella)
The steps and any description are KEGG's general ones. This genome's genes are matched to them by orthology.
Only part of this genome's gene assignments is listed here.
Class: Pathway map

Reactions:
  alpha-D-Glucosamine 1-phosphate => N-Acetyl-alpha-D-glucosamine 1-phosphate. Acetyl-CoA + alpha-D-Glucosamine 1-phosphate <=> CoA + N-Acetyl-alpha-D-glucosamine 1-phosphate (R05332, EC 2.3.1.157). Catalysed by bifunctional UDP-N-acetylglucosamine pyrophosphorylase / glucosamine-1-phosphate N-acetyltransferase: glmU (PN836_011920).
  N-Acetyl-alpha-D-glucosamine 1-phosphate => UDP-N-acetyl-alpha-D-glucosamine. UTP + N-Acetyl-alpha-D-glucosamine 1-phosphate <=> Diphosphate + UDP-N-acetyl-alpha-D-glucosamine (R00416, EC 2.7.7.23). Catalysed by bifunctional UDP-N-acetylglucosamine pyrophosphorylase / glucosamine-1-phosphate N-acetyltransferase: glmU.
  GDP-mannose => GDP-4-dehydro-6-deoxy-D-mannose. GDP-mannose <=> GDP-4-dehydro-6-deoxy-D-mannose + H2O (R00888, EC 4.2.1.47). Catalysed by GDPmannose 4,6-dehydratase: gmd (PN836_016675).
  alpha-D-Glucose 6-phosphate => D-Glucose 1-phosphate. D-Glucose 1-phosphate <=> alpha-D-Glucose 6-phosphate (R00959, EC 5.4.2.2). Catalysed by phosphoglucomutase: pgm (PN836_002095).
